Organism: Saccharomyces cerevisiae S288C
Source: YMDB

Proteins
Probable 1-acyl-sn-glycerol-3-phosphate acyltransferase (SLC1, YDL052C, P33333); Glycerol-3-phosphate O-acyltransferase 1 (GPT1, YBL011W, P32784); Glycerol-3-phosphate O-acyltransferase 2 (GPT2, YKR067W, P36148); Lysophospholipid acyltransferase (ALE1, YOR175C, Q08548); CDP-diacylglycerol--glycerol-3-phosphate 3-phosphatidyltransferase (PGS1, YCL004W, P25578); Phosphatidate cytidylyltransferase (CDS1, YBR029C, P38221); Cardiolipin synthase (CRD1, YDL142C, Q07560); Lipase 5 (TGL5, YOR081C, Q12043); Lipase 4 (TGL4, YKR089C, P36165); Phosphatidylglycerophosphatase GEP4, mitochondrial (GEP4, YHR100C, P38812); Taz1p (N1NWI7); Cld1p (N1P9W4); Mitochondrial distribution and morphology protein 35 (MDM35, YKL053C-A, O60200); Mitochondrial distribution and morphology protein 10 (MDM10, YAL010C, P18409); Maintenance of mitochondrial morphology protein 1 (MMM1, YLL006W, P41800); Mitochondrial distribution and morphology protein 34 (MDM34, YGL219C, P53083); Phosphatidate cytidylyltransferase, mitochondrial (TAM41, YGR046W, P53230); Protein UPS1, mitochondrial (UPS1, YLR193C, Q05776); Lysophosphatidic acid:oleoyl-CoA acyltransferase 1 (LOA1, YPR139C, Q06508); Mitochondrial distribution and morphology protein 12 (MDM12, YOL009C, Q92328)

Metabolites
Coenzyme A; Glycerol 3-phosphate; Pyrophosphate; LPA(16:0/0:0); Cytidine triphosphate; Palmityl-CoA; Dihydroxyacetone phosphate; Cytidine monophosphate; NADPH; NADP; hexadec-2-enoyl-CoA; palmitoyl-CoA; hydron; water; phosphate; PA(16:0/16:1(9Z)); CL(14:1(11Z)/16:1(9Z)/16:1(11Z)/20:1(11Z)); 1-MLCL(0:0/16:0/16:0/16:0); 2-MLCL(16:0/16:0/16:0/0:0); CDP-DG(14:1(11Z)/16:1(9Z)); CDP-DG(16:1(11Z)/20:1(11Z)); PA(14:1(11Z)/16:1(9Z)); PGP(14:1(11Z)/16:1(9Z)); PG(14:1(11Z)/16:1(9Z)); Glycerone phosphate

Reactions of these enzymes among the pathway's metabolites
1. PA(14:1(11Z)/16:1(9Z)) + Hydrogen Ion + Cytidine triphosphate => Pyrophosphate + CDP-DG(14:1(11Z)/16:1(9Z)); enzyme: Phosphatidate cytidylyltransferase (CDS1), Phosphatidate cytidylyltransferase, mitochondrial (TAM41)
2. CDP-DG(14:1(11Z)/16:1(9Z)) + Glycerol 3-phosphate => PGP(14:1(11Z)/16:1(9Z)) + Hydrogen Ion + Cytidine monophosphate; enzyme: CDP-diacylglycerol--glycerol-3-phosphate 3-phosphatidyltransferase (PGS1)
3. PGP(14:1(11Z)/16:1(9Z)) + Water => Phosphate + PG(14:1(11Z)/16:1(9Z)); enzyme: Phosphatidylglycerophosphatase GEP4, mitochondrial (GEP4)
4. PG(14:1(11Z)/16:1(9Z)) + CDP-DG(16:1(11Z)/20:1(11Z)) => Cytidine monophosphate + Hydrogen Ion + CL(14:1(11Z)/16:1(9Z)/16:1(11Z)/20:1(11Z)); enzyme: Cardiolipin synthase (CRD1)
5. CL(14:1(11Z)/16:1(9Z)/16:1(11Z)/20:1(11Z)) => 1-MLCL(0:0/16:0/16:0/16:0); enzyme: Cld1p (N1P9W4)
6. 2-MLCL(16:0/16:0/16:0/0:0) => CL(14:1(11Z)/16:1(9Z)/16:1(11Z)/20:1(11Z)); enzyme: Taz1p (N1NWI7)

Pathway: Cardiolipin Biosynthesis CL(14:1(11Z)/16:1(9Z)/16:1(11Z)/20:1(11Z)) (PW010157)